One subsystem of AGORA2 Streptococcus pneumoniae SPN1041, a genome-scale metabolic model of Streptococcus pneumoniae SPN1041, version 2.01: 8 reactions and 1 gene.

- H2O + Melibiose => D-Galactose + D-glucose in the cytosol. a-galactosidase (melibiose) (EC 3.2.1.22), encoded by SPN1041_RS08295. MetaNetX MNXR93706.
- H2O + Stachyose <=> D-Galactose + Raffinose in the cytosol. a-galactosidase (stachyose) (EC 3.2.1.22), encoded by SPN1041_RS08295. MetaNetX MNXR35877.
- H2O + Raffinose => D-Galactose + Sucrose in the cytosol. Raffinose galactohydrolase (EC 3.2.1.22), encoded by SPN1041_RS08295. MetaNetX MNXR32322.
- H2O + Sucrose => D-Fructose + D-glucose in the cytosol. sucrose hydrolyzing enzyme (EC 3.2.1.26), no gene assigned. MetaNetX MNXR93687.
- 29 H2O + Chicory inulin => 29 D-Fructose + D-glucose in the cytosol. Inulin degradation by beta-2->1-fructanase, no gene assigned.
- 2 H2O + Kestose (2 fru, 1 glc inulin-type fructo-oligosaccharide) => 2 D-Fructose + D-glucose in the extracellular space. Beta-2-1 fructan degradation, extracellular (EC 3.2.1.65), no gene assigned.
- 4 H2O + Kestopentaose (4 fru, 1 glc inulin-type fructo-oligosaccharide) => 4 D-Fructose + D-glucose in the extracellular space. Beta-2-1 fructan degradation, extracellular (EC 3.2.1.65), no gene assigned.
- 3 H2O + Kestotetraose (3 fru, 1 glc inulin-type fructo-oligosaccharide) => 3 D-Fructose + D-glucose in the extracellular space. Beta-2-1 fructan degradation, extracellular (EC 3.2.1.65), no gene assigned.

Subsystem: Plant polysaccharide degradation